One subsystem of Path2Models BMID000000141768, a genome-scale metabolic model of Prevotella melaninogenica (strain ATCC 25845 / DSM 7089 / JCM 6325 / VPI 2381 / B282): 9 reactions and 2 genes.
The model assigns no subsystems; reactions are grouped by the KEGG pathway of their KEGG reaction, so a group may be only a fragment of its pathway. Arrows are two-way because the pipeline did not curate directions.

reaction | equation | compartment | EC | gene rule | PMID
L-Valine:pyruvate aminotransferase | 3-methyl-2-oxobutanoate + L-alanine zwitterion <-> L-valine zwitterion + pyruvate | intracellular | 2.6.1.66 | HMPREF0659_RS04120 | -
pyruvate:2-oxobutanoate acetaldehydetransferase (decarboxylating) | H(+) + 2-oxobutanoate + pyruvate <-> (S)-2-hydroxy-2-ethyl-3-oxobutanoate + CO(2) | intracellular | 2.2.1.6, 4.1.3.18 | - | -
L-Valine:2-oxoglutarate aminotransferase | 3-methyl-2-oxobutanoate + L-glutamate <-> L-valine zwitterion + 2-oxoglutarate | intracellular | 2.6.1.42, 2.6.1.6 | HMPREF0659_RS04120 or MetaCyc_GH7V_824_MONOMER | -
L-Isoleucine:2-oxoglutarate aminotransferase | 2-oxoglutarate + L-isoleucine zwitterion <-> (S)-3-methyl-2-oxovalerate + L-glutamate | intracellular | 2.6.1.42, 2.6.1.67 | HMPREF0659_RS04120 or MetaCyc_GH7V_824_MONOMER | -
L-Isoleucine:NAD+ oxidoreductase(deaminating) | H2O + L-isoleucine zwitterion + NAD(+) <-> H(+) + NADH(2-) + NH4(+) + (S)-3-methyl-2-oxovalerate | intracellular | 1.4.1.9 | HMPREF0659_RS04120 | -
(R)-2,3-Dihydroxy-3-methylpentanoate hydro-lyase | H2O + (S)-3-methyl-2-oxovalerate <-> (2R,3R)-2,3-dihydroxy-3-methylpentanoate | intracellular | 4.2.1.9 | - | -
L-leucine:NAD+ oxidoreductase (deaminating) | H(+) + NADH(2-) + NH4(+) + 4-methyl-2-oxopentanoate <-> L-leucine zwitterion + H2O + NAD(+) | intracellular | 1.4.1.9 | HMPREF0659_RS04120 | -
L-Leucine:2-oxoglutarate aminotransferase | 4-methyl-2-oxopentanoate + L-glutamate <-> L-leucine zwitterion + 2-oxoglutarate | intracellular | 2.6.1.42, 2.6.1.6, 2.6.1.67 | HMPREF0659_RS04120 or MetaCyc_GH7V_824_MONOMER | -
L-Valine:NAD+ oxidoreductase(deaminating) | H(+) + NADH(2-) + NH4(+) + 3-methyl-2-oxobutanoate <-> L-valine zwitterion + H2O + NAD(+) | intracellular | 1.4.1.23, 1.4.1.9 | HMPREF0659_RS04120 | -

Genes: HMPREF0659_RS04120, MetaCyc_GH7V_824_MONOMER

Subsystem: Valine, leucine and isoleucine biosynthesis